# Microbial metabolism in diverse environments - Pantoea ananatis AJ13355 (part 2 of 2)
KEGG pathway paj01120
Organism: Pantoea ananatis AJ13355 (Prokaryotes > Bacteria > Enterobacteria > Pantoea)
The steps and any description are KEGG's general ones. This genome's genes are matched to them by orthology.

Further reactions:
L-Lysine <=> N6-Hydroxy-L-lysine. L-Lysine + Oxygen + NADPH + H+ <=> N6-Hydroxy-L-lysine + NADP+ + H2O (R00448, EC 1.14.13.59). Catalysed by lysine N6-hydroxylase: iucD (PAJ_3508).
N6-Hydroxy-L-lysine <=> N6-Acetyl-N6-hydroxy-L-lysine. Acetyl-CoA + N6-Hydroxy-L-lysine <=> CoA + N6-Acetyl-N6-hydroxy-L-lysine (R03168, EC 2.3.1.102). Catalysed by acetyl CoA:N6-hydroxylysine acetyl transferase: iucB (PAJ_3505).
N6-Acetyl-N6-hydroxy-L-lysine <=> N2-Citryl-N6-acetyl-N6-hydroxy-L-lysine. Citrate + N6-Acetyl-N6-hydroxy-L-lysine + ATP <=> N2-Citryl-N6-acetyl-N6-hydroxy-L-lysine + AMP + Diphosphate (R10090, EC 6.3.2.38). Catalysed by N2-citryl-N6-acetyl-N6-hydroxylysine synthase: iucA (PAJ_3504).
N2-Citryl-N6-acetyl-N6-hydroxy-L-lysine <=> Aerobactin. N2-Citryl-N6-acetyl-N6-hydroxy-L-lysine + N6-Acetyl-N6-hydroxy-L-lysine + ATP <=> Aerobactin + AMP + Diphosphate (R10091, EC 6.3.2.39). Catalysed by aerobactin synthase: iucC (PAJ_3507).
L-Serine <=> O-Acetyl-L-serine. L-Serine + Acetyl-CoA <=> O-Acetyl-L-serine + CoA (R00586, EC 2.3.1.30). Catalysed by serine O-acetyltransferase: cysE (PAJ_3094).
Hydrogen sulfide + O-Acetyl-L-serine <=> Acetate + L-Cysteine. O-Acetyl-L-serine + Hydrogen sulfide <=> L-Cysteine + Acetate (R00897, EC 2.5.1.47). Catalysed by cysteine synthase: cys11 (PAJ_0331), cysK (PAJ_2047).
L-Serine <=> 5,10-Methylenetetrahydromethanopterin. L-Serine + 5,6,7,8-Tetrahydromethanopterin <=> 5,10-Methylenetetrahydromethanopterin + Glycine + H2O (R09099, EC 2.1.2.1). Catalysed by glycine hydroxymethyltransferase: glyA1.
2-Phospho-D-glycerate <=> 3-Phospho-D-glycerate (R01518, EC 5.4.2.11). Catalysed by 2,3-bisphosphoglycerate-dependent phosphoglycerate mutase: gpmA (PAJ_0521), PAJ_2525; 2,3-bisphosphoglycerate-dependent phosphoglycerate mutase: gpmB (PAJ_3785).
alpha-D-Glucose 6-phosphate <=> beta-D-Fructose 6-phosphate (R02740, EC 5.3.1.9). Catalysed by glucose-6-phosphate isomerase: pgi.
4-Hydroxybenzoate <=> Phenol. 4-Hydroxybenzoate <=> Phenol + CO2 (R01238, EC 4.1.1.61). Catalysed by vanillate/4-hydroxybenzoate decarboxylase subunit C: vdcC (PAJ_0971); flavin prenyltransferase: pad1 (PAJ_0970), ubiX (PAJ_1952); vanillate/4-hydroxybenzoate decarboxylase subunit D: kdpD (PAJ_0972).
3,4-Dihydroxybenzoate <=> 3-Carboxy-cis,cis-muconate. 3,4-Dihydroxybenzoate + Oxygen <=> 3-Carboxy-cis,cis-muconate (R01631, EC 1.13.11.3). Catalysed by protocatechuate 3,4-dioxygenase, alpha subunit: pcaG (PAJ_2589); protocatechuate 3,4-dioxygenase, beta subunit: pcaH (PAJ_2588).
S-(Hydroxymethyl)glutathione <=> S-Formylglutathione. S-(Hydroxymethyl)glutathione + NAD+ <=> S-Formylglutathione + NADH + H+ (R06983, EC 1.1.1.284). Catalysed by S-(hydroxymethyl)glutathione dehydrogenase / alcohol dehydrogenase: adhC (PAJ_1841).
S-Formylglutathione <=> Formate. S-Formylglutathione + H2O <=> Formate + Glutathione (R00527, EC 3.1.2.12). Catalysed by S-formylglutathione hydrolase: yeiG (PAJ_1842).
D-Gluconic acid <=> 6-Phospho-D-gluconate. ATP + D-Gluconic acid <=> ADP + 6-Phospho-D-gluconate (R01737, EC 2.7.1.12). Catalysed by gluconokinase: gntK (PAJ_2929).
D-Gluconic acid <=> 2-Keto-D-gluconic acid. D-Gluconic acid + NADP+ <=> 2-Keto-D-gluconic acid + NADPH + H+ (R01739, EC 1.1.1.215). Catalysed by glyoxylate/hydroxypyruvate/2-ketogluconate reductase: tkrA.
D-Gluconic acid <=> 2-Keto-D-gluconic acid. D-Gluconic acid + FAD <=> 2-Keto-D-gluconic acid + FADH2 (R01741, EC 1.1.99.3). Catalysed by gluconate 2-dehydrogenase alpha chain: PAJ_3462; gluconate 2-dehydrogenase gamma chain: PAJ_3461; gluconate 2-dehydrogenase (acceptor) , cytochrome c subunit: adhB (PAJ_3463).
2-Dehydro-3-deoxy-D-gluconate <=> (4S)-4,6-Dihydroxy-2,5-dioxohexanoate. 2-Dehydro-3-deoxy-D-gluconate + NAD+ <=> (4S)-4,6-Dihydroxy-2,5-dioxohexanoate + NADH + H+ (R01542, EC 1.1.1.127). Catalysed by 2-dehydro-3-deoxy-D-gluconate 5-dehydrogenase: kduD (PAJ_3722).
L-Aspartate 4-semialdehyde <=> (2S,4S)-4-Hydroxy-2,3,4,5-tetrahydrodipicolinate. L-Aspartate 4-semialdehyde + Pyruvate <=> (2S,4S)-4-Hydroxy-2,3,4,5-tetrahydrodipicolinate + H2O (R10147, EC 4.3.3.7). Catalysed by 4-hydroxy-tetrahydrodipicolinate synthase: dapA (PAJ_0921), dapA (PAJ_1854), dapA (PAJ_2095), dapA (PAJ_3691).
L-2,4-Diaminobutanoate <=> 1,3-Diaminopropane. L-2,4-Diaminobutanoate <=> 1,3-Diaminopropane + CO2 (R07650, EC 4.1.1.86). Catalysed by L-2,4-diaminobutyrate decarboxylase: ddc, ddc (PAJ_p0181).
3-Hydroxypimeloyl-CoA <=> 3-Oxopimeloyl-CoA. 3-Hydroxypimeloyl-CoA + NAD+ <=> 3-Oxopimeloyl-CoA + NADH + H+ (R05305, EC 1.1.1.35). Catalysed by 3-hydroxyacyl-CoA dehydrogenase / enoyl-CoA hydratase / 3-hydroxybutyryl-CoA epimerase: fadJ; 3-hydroxyacyl-CoA dehydrogenase / enoyl-CoA hydratase / 3-hydroxybutyryl-CoA epimerase / enoyl-CoA isomerase: fadB.
3-Oxopimeloyl-CoA <=> Glutaryl-CoA. 3-Oxopimeloyl-CoA + CoA <=> Glutaryl-CoA + Acetyl-CoA (R05586, EC 2.3.1.16). Catalysed by acetyl-CoA acyltransferase: fadI, fadA.
Xanthine <=> Urate. Xanthine + NAD+ + H2O <=> Urate + NADH + H+ (R02103, EC 1.17.1.4). Catalysed by xanthine dehydrogenase YagR molybdenum-binding subunit: yagR (PAJ_p0081); xanthine dehydrogenase YagS FAD-binding subunit: yagS (PAJ_p0082); xanthine dehydrogenase small subunit: xdh (PAJ_1295); xanthine dehydrogenase YagT iron-sulfur-binding subunit: yagT (PAJ_p0083).
5-Hydroxyisourate <=> 5-Hydroxy-2-oxo-4-ureido-2,5-dihydro-1H-imidazole-5-carboxylate. 5-Hydroxyisourate + H2O <=> 5-Hydroxy-2-oxo-4-ureido-2,5-dihydro-1H-imidazole-5-carboxylate (R06601, EC 3.5.2.17). Catalysed by 5-hydroxyisourate hydrolase: yedX (PAJ_0202), yedX (PAJ_1112).
5-Hydroxy-2-oxo-4-ureido-2,5-dihydro-1H-imidazole-5-carboxylate <=> (S)-Allantoin. 5-Hydroxy-2-oxo-4-ureido-2,5-dihydro-1H-imidazole-5-carboxylate <=> (S)-Allantoin + CO2 (R06604, EC 4.1.1.97). Catalysed by 2-oxo-4-hydroxy-4-carboxy-5-ureidoimidazoline decarboxylase: PAJ_0201.
(S)-Allantoin <=> Allantoate. (S)-Allantoin + H2O <=> Allantoate (R02425, EC 3.5.2.5). Catalysed by allantoinase: PAJ_0181.
Ammonia <=> L-Glutamine. ATP + L-Glutamate + Ammonia <=> ADP + Orthophosphate + L-Glutamine (R00253, EC 6.3.1.2). Catalysed by glutamine synthetase: glnA (PAJ_3152).
Allantoate <=> (S)-Ureidoglycine. Allantoate + H2O <=> (S)-Ureidoglycine + Ammonia + CO2 (R02423, EC 3.5.3.9). Catalysed by allantoate deiminase: amaB (PAJ_0200).
(S)-Allantoin <=> (R)(-)-Allantoin (R03925, EC 5.1.99.3). Catalysed by allantoin racemase: hyuE (PAJ_0180).
Urate <=> 5-Hydroxyisourate. Urate + NADH + H+ + Oxygen <=> 5-Hydroxyisourate + NAD+ + H2O (R09514, EC 1.14.13.113). Catalysed by FAD-dependent urate hydroxylase: aba2 (PAJ_1292).
3'-Phosphoadenylyl sulfate <=> Adenylyl sulfate. 3'-Phosphoadenylyl sulfate + H2O <=> Adenylyl sulfate + Orthophosphate (R00508, EC 3.1.3.7). Catalysed by 3'(2'), 5'-bisphosphate nucleotidase: cysQ (PAJ_2744).
O-Succinyl-L-homoserine + Hydrogen sulfide <=> L-Homocysteine + Succinate (R01288, EC 2.5.1.48). Catalysed by cystathionine gamma-synthase: metB (PAJ_3067).
Hydrogen sulfide <=> Polysulfide. n Hydrogen sulfide + n Quinone <=> Polysulfide + n Hydroquinone (R10152, EC 1.8.5.4). Catalysed by sulfide:quinone oxidoreductase: sqrdl (PAJ_3499).
3-Oxoadipate <=> 3-Oxoadipyl-CoA. Succinyl-CoA + 3-Oxoadipate <=> Succinate + 3-Oxoadipyl-CoA (R02990, EC 2.8.3.6). Catalysed by 3-oxoadipate CoA-transferase, alpha subunit: pcaI (PAJ_2595); 3-oxoadipate CoA-transferase, beta subunit: pcaJ (PAJ_2594).
Thiosulfate <=> Sulfite. Thiosulfate + Cyanide ion <=> Sulfite + Thiocyanate (R01931, EC 2.8.1.1). Catalysed by thiosulfate/3-mercaptopyruvate sulfurtransferase: sseA (PAJ_2152); thiosulfate sulfurtransferase: glpE (PAJ_2919).
D-Glucose 1-phosphate <=> UDP-glucose. UTP + D-Glucose 1-phosphate <=> Diphosphate + UDP-glucose (R00289, EC 2.7.7.9). Catalysed by UTP--glucose-1-phosphate uridylyltransferase: galU (PAJ_1416), galF (PAJ_1788).
UDP-glucose <=> UDP-glucuronate. UDP-glucose + H2O + 2 NAD+ <=> UDP-glucuronate + 2 NADH + 2 H+ (R00286, EC 1.1.1.22). Catalysed by UDPglucose 6-dehydrogenase: udg (PAJ_1415).
O-Phospho-L-serine <=> L-Serine. O-Phospho-L-serine + H2O <=> L-Serine + Orthophosphate (R00582, EC 3.1.3.3). Catalysed by phosphoserine phosphatase: serB (PAJ_3754).
(R)-Lactate <=> Pyruvate. (R)-Lactate + NAD+ <=> Pyruvate + NADH + H+ (R00704, EC 1.1.1.28). Catalysed by D-lactate dehydrogenase (quinone): dld (PAJ_0566); D-lactate dehydrogenase: ldhA (PAJ_1337).
Ethanol <=> Acetaldehyde. Ethanol + NADP+ <=> Acetaldehyde + NADPH + H+ (R00746, EC 1.1.1.2). Catalysed by alcohol/geraniol dehydrogenase (NADP+): yjgB (PAJ_p0120); alcohol dehydrogenase (NADP+): yahK (PAJ_2275), yahK (PAJ_3430).
Ethanol <=> Acetaldehyde. Ethanol + NAD+ <=> Acetaldehyde + NADH + H+ (R00754, EC 1.1.1.1). Catalysed by alcohol dehydrogenase: PAJ_1939, yphC (PAJ_2283); S-(hydroxymethyl)glutathione dehydrogenase / alcohol dehydrogenase: adhC; acetaldehyde dehydrogenase / alcohol dehydrogenase: adhE; alcohol dehydrogenase, propanol-preferring: adhP (PAJ_0311).
D-Fructose 1-phosphate <=> Glycerone phosphate. D-Fructose 1-phosphate <=> Glycerone phosphate + D-Glyceraldehyde (R02568, EC 4.1.2.13). Catalysed by fructose-bisphosphate aldolase, class II: fbaA, fba.
D-Glucose 1-phosphate <=> alpha-D-Glucose. D-Glucose 1-phosphate + H2O <=> alpha-D-Glucose + Orthophosphate (R00947, EC 3.1.3.10). Catalysed by glucose-1-phosphatase: agp (PAJ_0730); glucose-1-phosphatase: yihX (PAJ_3150).
alpha-D-Glucose <=> beta-D-Glucose (R01602, EC 5.1.3.3). Catalysed by aldose 1-epimerase: galM (PAJ_0522), yihR (PAJ_2723).
D-Glucono-1,5-lactone <=> D-Gluconic acid. D-Glucono-1,5-lactone + H2O <=> D-Gluconic acid (R01519, EC 3.1.1.17). Catalysed by gluconolactonase: gnl (PAJ_2225), gnl (PAJ_3521).
beta-D-Glucose <=> beta-D-Glucose 6-phosphate. ATP + beta-D-Glucose <=> ADP + beta-D-Glucose 6-phosphate (R01600, EC 2.7.1.2). Catalysed by glucokinase: glk (PAJ_2028).
beta-D-Glucose <=> beta-D-Glucose 6-phosphate. Polyphosphate + beta-D-Glucose <=> Polyphosphate + beta-D-Glucose 6-phosphate (R02187, EC 2.7.1.63). Catalysed by polyphosphate glucokinase: PAJ_p0270.
alpha-D-Glucose <=> alpha-D-Glucose 6-phosphate. ATP + alpha-D-Glucose <=> ADP + alpha-D-Glucose 6-phosphate (R01786, EC 2.7.1.2). Catalysed by glucokinase: glk.
alpha-D-Glucose <=> alpha-D-Glucose 6-phosphate. Polyphosphate + alpha-D-Glucose <=> Polyphosphate + alpha-D-Glucose 6-phosphate (R02189, EC 2.7.1.63). Catalysed by polyphosphate glucokinase: PAJ_p0270.
D-Glucose 1-phosphate <=> alpha-D-Glucose 6-phosphate (R00959, EC 5.4.2.2). Catalysed by phosphoglucomutase: pgm (PAJ_0476).
Butanal <=> Butanoyl-CoA. Butanal + CoA + NAD+ <=> Butanoyl-CoA + NADH + H+ (R01172, EC 1.2.1.10). Catalysed by acetaldehyde dehydrogenase / alcohol dehydrogenase: adhE.
myo-Inositol <=> 2,4,6/3,5-Pentahydroxycyclohexanone. myo-Inositol + NAD+ <=> 2,4,6/3,5-Pentahydroxycyclohexanone + NADH + H+ (R01183, EC 1.1.1.18). Catalysed by myo-inositol 2-dehydrogenase / D-chiro-inositol 1-dehydrogenase: idh (PAJ_2960).
2,4,6/3,5-Pentahydroxycyclohexanone <=> 3D-3,5/4-Trihydroxycyclohexane-1,2-dione. 2,4,6/3,5-Pentahydroxycyclohexanone <=> 3D-3,5/4-Trihydroxycyclohexane-1,2-dione + H2O (R02782, EC 4.2.1.44). Catalysed by inosose dehydratase: mocC (PAJ_0975), iolE (PAJ_2961), mocC (PAJ_p0235).
3D-3,5/4-Trihydroxycyclohexane-1,2-dione <=> 5-Deoxy-D-glucuronate. 3D-3,5/4-Trihydroxycyclohexane-1,2-dione + H2O <=> 5-Deoxy-D-glucuronate (R08603, EC 3.7.1.22). Catalysed by 3D-(3,5/4)-trihydroxycyclohexane-1,2-dione acylhydrolase (decyclizing): iolD (PAJ_2959).
5-Deoxy-D-glucuronate <=> 2-Deoxy-5-keto-D-gluconic acid (R08503, EC 5.3.1.30). Catalysed by 5-deoxy-glucuronate isomerase: iolB (PAJ_2963).
2-Deoxy-5-keto-D-gluconic acid <=> 2-Deoxy-5-keto-D-gluconic acid 6-phosphate. 2-Deoxy-5-keto-D-gluconic acid + ATP <=> 2-Deoxy-5-keto-D-gluconic acid 6-phosphate + ADP (R05661, EC 2.7.1.92). Catalysed by 5-dehydro-2-deoxygluconokinase: iolC (PAJ_2958).
Benzoyl phosphate <=> Benzoate. Benzoyl phosphate + H2O <=> Benzoate + Orthophosphate (R01421, EC 3.6.1.7). Catalysed by acylphosphatase: yccX (PAJ_0727).
D-Glucuronate <=> D-Fructuronate (R01482, EC 5.3.1.12). Catalysed by glucuronate isomerase: uxaC.
Pyridoxamine <=> Pyridoxal. Pyridoxamine + H2O + Oxygen <=> Pyridoxal + Ammonia + Hydrogen peroxide (R01710, EC 1.4.3.5). Catalysed by pyridoxamine 5'-phosphate oxidase: pdxH (PAJ_1114).
Pyridoxine <=> Pyridoxal. Pyridoxine + Oxygen <=> Pyridoxal + Hydrogen peroxide (R01711, EC 1.4.3.5). Catalysed by pyridoxamine 5'-phosphate oxidase: pdxH.
L-Homoserine <=> O-Phospho-L-homoserine. ATP + L-Homoserine <=> ADP + O-Phospho-L-homoserine (R01771, EC 2.7.1.39). Catalysed by homoserine kinase: thrB (PAJ_0002).
O-Phospho-L-homoserine <=> L-Threonine. O-Phospho-L-homoserine + H2O <=> L-Threonine + Orthophosphate (R01466, EC 4.2.3.1). Catalysed by threonine synthase: thrC (PAJ_0003).
L-Threonine <=> Glycine. L-Threonine <=> Glycine + Acetaldehyde (R00751, EC 4.1.2.48). Catalysed by threonine aldolase: ltaE (PAJ_0650).
L-Homoserine <=> L-Aspartate 4-semialdehyde. L-Homoserine + NAD+ <=> L-Aspartate 4-semialdehyde + NADH + H+ (R01773, EC 1.1.1.3). Catalysed by bifunctional aspartokinase / homoserine dehydrogenase 1: thrA; bifunctional aspartokinase / homoserine dehydrogenase 2: metL.
L-Homoserine <=> L-Aspartate 4-semialdehyde. L-Homoserine + NADP+ <=> L-Aspartate 4-semialdehyde + NADPH + H+ (R01775, EC 1.1.1.3). Catalysed by bifunctional aspartokinase / homoserine dehydrogenase 1: thrA; bifunctional aspartokinase / homoserine dehydrogenase 2: metL.
L-Homoserine <=> O-Succinyl-L-homoserine. Succinyl-CoA + L-Homoserine <=> CoA + O-Succinyl-L-homoserine (R01777, EC 2.3.1.46). Catalysed by homoserine O-succinyltransferase/O-acetyltransferase: metA (PAJ_3392).
Pectate <=> Digalacturonate. Pectate + H2O <=> Digalacturonate + Pectate (R02360, EC 3.2.1.15). Catalysed by polygalacturonase: peh (PAJ_0419).
L-Rhamnose <=> L-Rhamnulose (R02437, EC 5.3.1.14). Catalysed by L-rhamnose isomerase: rhaA (PAJ_1735).
L-Rhamnulose <=> L-Rhamnulose 1-phosphate. ATP + L-Rhamnulose <=> ADP + L-Rhamnulose 1-phosphate (R03014, EC 2.7.1.5). Catalysed by rhamnulokinase: rhaB (PAJ_1736).
L-Rhamnulose 1-phosphate <=> (S)-Lactaldehyde + Glycerone phosphate. L-Rhamnulose 1-phosphate <=> Glycerone phosphate + (S)-Lactaldehyde (R02263, EC 4.1.2.19). Catalysed by rhamnulose-1-phosphate aldolase: rhaD (PAJ_1734).
(S)-Lactaldehyde <=> (S)-Lactate. (S)-Lactaldehyde + NAD+ + H2O <=> (S)-Lactate + NADH + H+ (R01446, EC 1.2.1.22). Catalysed by lactaldehyde dehydrogenase / glycolaldehyde dehydrogenase: aldA.
D-Mannonate <=> D-Fructuronate. D-Mannonate + NAD+ <=> D-Fructuronate + NADH + H+ (R02454, EC 1.1.1.57). Catalysed by fructuronate reductase: ydfI (PAJ_1816), ydfI (PAJ_p0022).
epsilon-Caprolactone <=> 6-Hydroxyhexanoic acid. epsilon-Caprolactone + H2O <=> 6-Hydroxyhexanoic acid (R03751, EC 3.1.1.17). Catalysed by gluconolactonase: gnl.
N-Succinyl-LL-2,6-diaminoheptanedioate <=> LL-2,6-Diaminoheptanedioate. N-Succinyl-LL-2,6-diaminoheptanedioate + H2O <=> Succinate + LL-2,6-Diaminoheptanedioate (R02734, EC 3.5.1.18). Catalysed by succinyl-diaminopimelate desuccinylase: dapE (PAJ_2088), argE (PAJ_3647).
LL-2,6-Diaminoheptanedioate <=> meso-2,6-Diaminoheptanedioate (R02735, EC 5.1.1.7). Catalysed by diaminopimelate epimerase: dapF (PAJ_3325).
meso-2,6-Diaminoheptanedioate <=> L-Lysine. meso-2,6-Diaminoheptanedioate <=> L-Lysine + CO2 (R00451, EC 4.1.1.20). Catalysed by diaminopimelate decarboxylase: lysA (PAJ_2397).
Oxamate + Carbamoyl phosphate <=> Oxalureate. Carbamoyl phosphate + Oxamate <=> Orthophosphate + Oxalureate (R02937, EC 2.1.3.5). Catalysed by oxamate carbamoyltransferase: gatA (PAJ_0192).
D-Fructose <=> D-Fructose 1-phosphate. Protein N(pi)-phospho-L-histidine + D-Fructose <=> Protein histidine + D-Fructose 1-phosphate (R03232, EC 2.7.1.202). Catalysed by fructose PTS system EIIA component: fryA (PAJ_1645), frvA (PAJ_2606), hrsA (PAJ_2663); fructose PTS system EIIB component: frwB (PAJ_1644), frwB (PAJ_2607); fructose PTS system EIIBC or EIIC component: fruA (PAJ_1643), fruA (PAJ_1850), fruA (PAJ_2608), fruA (PAJ_2662).
2-Carboxy-2,5-dihydro-5-oxofuran-2-acetate <=> 3-Carboxy-cis,cis-muconate (R03307, EC 5.5.1.2). Catalysed by 3-carboxy-cis,cis-muconate cycloisomerase: pcaB (PAJ_2592).
2-Carboxy-2,5-dihydro-5-oxofuran-2-acetate <=> 2-Oxo-2,3-dihydrofuran-5-acetate. 2-Carboxy-2,5-dihydro-5-oxofuran-2-acetate <=> 2-Oxo-2,3-dihydrofuran-5-acetate + CO2 (R03470, EC 4.1.1.44). Catalysed by 4-carboxymuconolactone decarboxylase: PAJ_p0204; 3-oxoadipate enol-lactonase / 4-carboxymuconolactone decarboxylase: catD.
D-Allose <=> D-Allose 6-phosphate. ATP + D-Allose <=> ADP + D-Allose 6-phosphate (R03576, EC 2.7.1.55). Catalysed by allose kinase: alsK (PAJ_2079).
D-Allulose 6-phosphate <=> D-Fructose 6-phosphate (R09031, EC 5.1.3.-). Catalysed by D-allulose-6-phosphate 3-epimerase: alsE (PAJ_2078).
Geraniol <=> Geranial. Geraniol + NADP+ <=> Geranial + NADPH + H+ (R03581, EC 1.1.1.183). Catalysed by alcohol/geraniol dehydrogenase (NADP+): yjgB.
7-Methyl-3-oxo-6-octenoyl-CoA <=> 5-Methylhex-4-enoyl-CoA + Acetyl-CoA. 7-Methyl-3-oxo-6-octenoyl-CoA + CoA <=> 5-Methylhex-4-enoyl-CoA + Acetyl-CoA (R08091, EC 2.3.1.16). Catalysed by acetyl-CoA acyltransferase: fadI, fadA.
(2E)-5-Methylhexa-2,4-dienoyl-CoA <=> 3-Hydroxy-5-methylhex-4-enoyl-CoA. (2E)-5-Methylhexa-2,4-dienoyl-CoA + H2O <=> 3-Hydroxy-5-methylhex-4-enoyl-CoA (R08093, EC 4.2.1.17). Catalysed by 3-hydroxyacyl-CoA dehydrogenase / enoyl-CoA hydratase / 3-hydroxybutyryl-CoA epimerase: fadJ; 3-hydroxyacyl-CoA dehydrogenase / enoyl-CoA hydratase / 3-hydroxybutyryl-CoA epimerase / enoyl-CoA isomerase: fadB.
3-Hydroxy-5-methylhex-4-enoyl-CoA <=> 5-Methyl-3-oxo-4-hexenoyl-CoA. 3-Hydroxy-5-methylhex-4-enoyl-CoA + NAD+ <=> 5-Methyl-3-oxo-4-hexenoyl-CoA + NADH + H+ (R08094, EC 1.1.1.35). Catalysed by 3-hydroxyacyl-CoA dehydrogenase / enoyl-CoA hydratase / 3-hydroxybutyryl-CoA epimerase: fadJ; 3-hydroxyacyl-CoA dehydrogenase / enoyl-CoA hydratase / 3-hydroxybutyryl-CoA epimerase / enoyl-CoA isomerase: fadB.
5-Methyl-3-oxo-4-hexenoyl-CoA <=> 3-Methylcrotonyl-CoA. 5-Methyl-3-oxo-4-hexenoyl-CoA + CoA <=> 3-Methylcrotonyl-CoA + Acetyl-CoA (R08095, EC 2.3.1.16). Catalysed by acetyl-CoA acyltransferase: fadI, fadA.
O-Phospho-L-serine <=> 3-Phosphonooxypyruvate. O-Phospho-L-serine + 2-Oxoglutarate <=> 3-Phosphonooxypyruvate + L-Glutamate (R04173, EC 2.6.1.52). Catalysed by phosphoserine aminotransferase: serC (PAJ_0673).
2,3,4,5-Tetrahydrodipicolinate <=> (2S,4S)-4-Hydroxy-2,3,4,5-tetrahydrodipicolinate. 2,3,4,5-Tetrahydrodipicolinate + NAD+ + H2O <=> (2S,4S)-4-Hydroxy-2,3,4,5-tetrahydrodipicolinate + NADH + H+ (R04198, EC 1.17.1.8). Catalysed by 4-hydroxy-tetrahydrodipicolinate reductase: dapB (PAJ_0019).
2,3,4,5-Tetrahydrodipicolinate <=> (2S,4S)-4-Hydroxy-2,3,4,5-tetrahydrodipicolinate. 2,3,4,5-Tetrahydrodipicolinate + NADP+ + H2O <=> (2S,4S)-4-Hydroxy-2,3,4,5-tetrahydrodipicolinate + NADPH + H+ (R04199, EC 1.17.1.8). Catalysed by 4-hydroxy-tetrahydrodipicolinate reductase: dapB.
Protoanemonin <=> cis-Acetylacrylate. Protoanemonin + H2O <=> cis-Acetylacrylate (R05510, EC 3.1.1.45). Catalysed by carboxymethylenebutenolidase: ysgA (PAJ_3347).
2,3,4,5-Tetrahydrodipicolinate <=> N-Succinyl-2-L-amino-6-oxoheptanedioate. Succinyl-CoA + 2,3,4,5-Tetrahydrodipicolinate + H2O <=> CoA + N-Succinyl-2-L-amino-6-oxoheptanedioate (R04365, EC 2.3.1.117). Catalysed by 2,3,4,5-tetrahydropyridine-2,6-dicarboxylate N-succinyltransferase: dapD (PAJ_0135).
N-Succinyl-LL-2,6-diaminoheptanedioate <=> N-Succinyl-2-L-amino-6-oxoheptanedioate. N-Succinyl-LL-2,6-diaminoheptanedioate + 2-Oxoglutarate <=> N-Succinyl-2-L-amino-6-oxoheptanedioate + L-Glutamate (R04475, EC 2.6.1.17). Catalysed by acetylornithine/N-succinyldiaminopimelate aminotransferase: argD (PAJ_2880).
cis-4-Carboxymethylenebut-2-en-4-olide <=> 2-Maleylacetate. cis-4-Carboxymethylenebut-2-en-4-olide + H2O <=> 2-Maleylacetate (R03893, EC 3.1.1.45). Catalysed by carboxymethylenebutenolidase: ysgA.
Chloroacetaldehyde <=> Chloroacetic acid. Chloroacetaldehyde + NAD+ + H2O <=> Chloroacetic acid + NADH + H+ (R05286, EC 1.2.1.3). Catalysed by aldehyde dehydrogenase (NAD+): aldA, betB.
trans-3-Chloro-2-propene-1-ol <=> trans-3-Chloroallyl aldehyde. trans-3-Chloro-2-propene-1-ol + NAD+ <=> trans-3-Chloroallyl aldehyde + NADH + H+ (R05233, EC 1.1.1.1). Catalysed by alcohol dehydrogenase: PAJ_1939, yphC; S-(hydroxymethyl)glutathione dehydrogenase / alcohol dehydrogenase: adhC; acetaldehyde dehydrogenase / alcohol dehydrogenase: adhE; alcohol dehydrogenase, propanol-preferring: adhP.
trans-3-Chloroallyl aldehyde <=> trans-3-Chloroacrylic acid. trans-3-Chloroallyl aldehyde + H2O <=> trans-3-Chloroacrylic acid + 2 H+ (R05237, EC 1.2.1.3). Catalysed by aldehyde dehydrogenase (NAD+): aldA, betB.
cis-3-Chloro-2-propene-1-ol <=> cis-3-Chloroallyl aldehyde. cis-3-Chloro-2-propene-1-ol + NAD+ <=> cis-3-Chloroallyl aldehyde + NADH + H+ (R05234, EC 1.1.1.1). Catalysed by alcohol dehydrogenase: PAJ_1939, yphC; S-(hydroxymethyl)glutathione dehydrogenase / alcohol dehydrogenase: adhC; acetaldehyde dehydrogenase / alcohol dehydrogenase: adhE; alcohol dehydrogenase, propanol-preferring: adhP.
cis-3-Chloroallyl aldehyde <=> cis-3-Chloroacrylic acid. cis-3-Chloroallyl aldehyde + H2O <=> cis-3-Chloroacrylic acid + 2 H+ (R05238, EC 1.2.1.3). Catalysed by aldehyde dehydrogenase (NAD+): aldA, betB.
Benzoylacetyl-CoA <=> Benzoyl-CoA. Benzoylacetyl-CoA + CoA <=> Benzoyl-CoA + Acetyl-CoA (R05506, EC 2.3.1.16). Catalysed by acetyl-CoA acyltransferase: fadI, fadA.
cis-2-Chloro-4-carboxymethylenebut-2-en-1,4-olide <=> 2-Chloromaleylacetate. cis-2-Chloro-4-carboxymethylenebut-2-en-1,4-olide + H2O <=> 2-Chloromaleylacetate (R05511, EC 3.1.1.45). Catalysed by carboxymethylenebutenolidase: ysgA.
trans-4-Carboxymethylenebut-2-en-4-olide <=> 2-Maleylacetate. trans-4-Carboxymethylenebut-2-en-4-olide + H2O <=> 2-Maleylacetate (R06838, EC 3.1.1.45). Catalysed by carboxymethylenebutenolidase: ysgA.
Biuret <=> Urea-1-carboxylate. Biuret + H2O <=> Urea-1-carboxylate + Ammonia (R05563, EC 3.5.1.84). Catalysed by biuret amidohydrolase: ycdL (PAJ_1702).
D-Mannonate <=> 2-Dehydro-3-deoxy-D-gluconate. D-Mannonate <=> 2-Dehydro-3-deoxy-D-gluconate + H2O (R05606, EC 4.2.1.8). Catalysed by mannonate dehydratase: uxuA (PAJ_2968); mannonate dehydratase: rspA (PAJ_3729).
N-Cyclohexylformamide <=> Cyclohexyl isocyanide. N-Cyclohexylformamide <=> Cyclohexyl isocyanide + H2O (R05771, EC 4.2.1.103). Catalysed by cyclohexyl-isocyanide hydratase: PAJ_0920.
2,5-Dichloro-carboxymethylenebut-2-en-4-olide <=> 2,5-Dichloro-4-oxohex-2-enedioate. 2,5-Dichloro-carboxymethylenebut-2-en-4-olide + H2O <=> 2,5-Dichloro-4-oxohex-2-enedioate (R06835, EC 3.1.1.45). Catalysed by carboxymethylenebutenolidase: ysgA.
1-Hydroxymethylnaphthalene <=> 1-Naphthaldehyde. 1-Hydroxymethylnaphthalene + NAD+ <=> 1-Naphthaldehyde + NADH + H+ (R06917, EC 1.1.1.1). Catalysed by alcohol dehydrogenase: PAJ_1939, yphC; S-(hydroxymethyl)glutathione dehydrogenase / alcohol dehydrogenase: adhC; acetaldehyde dehydrogenase / alcohol dehydrogenase: adhE; alcohol dehydrogenase, propanol-preferring: adhP.
(2-Naphthyl)methanol <=> 2-Naphthaldehyde. (2-Naphthyl)methanol + NAD+ <=> 2-Naphthaldehyde + NADH + H+ (R06927, EC 1.1.1.1). Catalysed by alcohol dehydrogenase: PAJ_1939, yphC; S-(hydroxymethyl)glutathione dehydrogenase / alcohol dehydrogenase: adhC; acetaldehyde dehydrogenase / alcohol dehydrogenase: adhE; alcohol dehydrogenase, propanol-preferring: adhP.
Trinitrotoluene <=> 4-Hydroxylamino-2,6-dinitrotoluene. Trinitrotoluene + 2 NADPH + 2 H+ <=> 4-Hydroxylamino-2,6-dinitrotoluene + 2 NADP+ + H2O (R08014, EC 1.-.-.-). Catalysed by nitroreductase: nfsA (PAJ_0632); N-ethylmaleimide reductase: nemA (PAJ_0912), nemA (PAJ_1082).
Trinitrotoluene <=> 4-Hydroxylamino-2,6-dinitrotoluene. Trinitrotoluene + 2 NADH + 2 H+ <=> 4-Hydroxylamino-2,6-dinitrotoluene + 2 NAD+ + H2O (R08017, EC 1.-.-.-). Catalysed by nitroreductase: nfsA; N-ethylmaleimide reductase: nemA.
Trinitrotoluene <=> 2-Hydroxylamino-4,6-dinitrotoluene. Trinitrotoluene + 2 NADH + 2 H+ <=> 2-Hydroxylamino-4,6-dinitrotoluene + 2 NAD+ + H2O (R08042, EC 1.-.-.-). Catalysed by nitroreductase: nfsA; N-ethylmaleimide reductase: nemA.
Nerol <=> cis-Citral. Nerol + NADP+ <=> cis-Citral + NADPH + H+ (R08083, EC 1.1.1.183). Catalysed by alcohol/geraniol dehydrogenase (NADP+): yjgB.
5-Fluoromuconolactone <=> 2-Maleylacetate. 5-Fluoromuconolactone + H2O <=> 2-Maleylacetate + Hydrofluoric acid (R08120, EC 3.1.1.45). Catalysed by carboxymethylenebutenolidase: ysgA.
4-Fluoromuconolactone <=> 2-Maleylacetate. 4-Fluoromuconolactone + H2O <=> 2-Maleylacetate + Hydrofluoric acid (R08121, EC 3.1.1.45). Catalysed by carboxymethylenebutenolidase: ysgA.
2,3,5-Trichlorodienelactone <=> 2,3,5-Trichloromaleylacetate. 2,3,5-Trichlorodienelactone + H2O <=> 2,3,5-Trichloromaleylacetate (R09136, EC 3.1.1.45). Catalysed by carboxymethylenebutenolidase: ysgA.
3-Chloro-2-methyldienelactone <=> 3-Chloro-2-methylmaleylacetate. 3-Chloro-2-methyldienelactone + H2O <=> 3-Chloro-2-methylmaleylacetate (R09220, EC 3.1.1.45). Catalysed by carboxymethylenebutenolidase: ysgA.
2-Chloro-5-methyl-cis-dienelactone <=> 2-Chloro-5-methylmaleylacetate. 2-Chloro-5-methyl-cis-dienelactone + H2O <=> 2-Chloro-5-methylmaleylacetate (R09222, EC 3.1.1.45). Catalysed by carboxymethylenebutenolidase: ysgA.
Ethanol <=> Acetaldehyde. Ethanol + Ubiquinone <=> Acetaldehyde + Ubiquinol (R09479, EC 1.1.5.5). Catalysed by alcohol dehydrogenase (quinone), cytochrome c subunit: adhB.
(R)-Lactate <=> Methylglyoxal. (R)-Lactate <=> Methylglyoxal + H2O (R09796, EC 4.2.1.130). Catalysed by D-lactate dehydratase / protein deglycase: hchA (PAJ_1107).
1D-chiro-Inositol <=> 1-Keto-D-chiro-inositol. 1D-chiro-Inositol + NAD+ <=> 1-Keto-D-chiro-inositol + NADH + H+ (R09951, EC 1.1.1.369). Catalysed by myo-inositol 2-dehydrogenase / D-chiro-inositol 1-dehydrogenase: idh.
1-Keto-D-chiro-inositol <=> 2,4,6/3,5-Pentahydroxycyclohexanone (R09952, EC 5.3.99.11). Catalysed by 2-keto-myo-inositol isomerase: PAJ_2487.
Methanesulfonic acid <=> Sulfite. Methanesulfonic acid + Reduced FMN + Oxygen <=> FMN + Sulfite + H2O + Formaldehyde (R10206, EC 1.14.14.34, 1.14.14.5). Catalysed by FMN reductase: ssuE (PAJ_0701); alkanesulfonate monooxygenase: ssuD (PAJ_0699), ssuD1 (PAJ_1555).
Oxamate <=> Ammonia + Oxalate. Oxamate + H2O <=> Oxalate + Ammonia (R11617, EC 3.5.1.126). Catalysed by oxamate amidohydrolase: ggt (PAJ_0193).
3,24-Dioxocholest-4-en-26-oyl-CoA <=> 3-Oxochol-4-en-24-oyl-CoA. 3,24-Dioxocholest-4-en-26-oyl-CoA + CoA <=> 3-Oxochol-4-en-24-oyl-CoA + Propanoyl-CoA (R13467, EC 2.3.1.16). Catalysed by acetyl-CoA acyltransferase: fadI, fadA.
3,22-Dioxochol-4-en-24-oyl-CoA <=> 3-Oxopregnene-20-carboxyl-CoA. 3,22-Dioxochol-4-en-24-oyl-CoA + CoA <=> 3-Oxopregnene-20-carboxyl-CoA + Acetyl-CoA (R13471, EC 2.3.1.16). Catalysed by acetyl-CoA acyltransferase: fadI, fadA.
3-[(3aS,4S,5R,7aS)-5-Hydroxy-7a-methyl-1-oxooctahydro-1H-inden-4-yl]-3-oxopropanoyl-CoA <=> (3aS,4S,5R,7aS)-5-Hydroxy-7a-methyl-1-oxooctahydro-1H-indene-4-carboxyl-CoA + Acetyl-CoA. 3-[(3aS,4S,5R,7aS)-5-Hydroxy-7a-methyl-1-oxooctahydro-1H-inden-4-yl]-3-oxopropanoyl-CoA + CoA <=> (3aS,4S,5R,7aS)-5-Hydroxy-7a-methyl-1-oxooctahydro-1H-indene-4-carboxyl-CoA + Acetyl-CoA (R13479, EC 2.3.1.16). Catalysed by acetyl-CoA acyltransferase: fadI, fadA.
9-Carboxy-6-methyl-3,7-dioxononanoyl-CoA <=> 7-Carboxy-4-methyl-5-oxoheptanoyl-CoA. 9-Carboxy-6-methyl-3,7-dioxononanoyl-CoA + CoA <=> 7-Carboxy-4-methyl-5-oxoheptanoyl-CoA + Acetyl-CoA (R13483, EC 2.3.1.16). Catalysed by acetyl-CoA acyltransferase: fadI, fadA.
Guanidine <=> Carboxyguanidine. ATP + Guanidine + HCO3- <=> ADP + Orthophosphate + Carboxyguanidine (R13626, EC 6.3.4.26). Catalysed by urea/guanidine carboxylase: PAJ_3781, PAJ_p0218.
Carboxyguanidine <=> Urea-1-carboxylate. Carboxyguanidine + H2O <=> Urea-1-carboxylate + Ammonia (R13628, EC 3.5.1.140). Catalysed by carboxyguanidine deiminase: PAJ_p0216; carboxyguanidine deiminase: ycgI (PAJ_p0217).

Other genes on the map:
kduI (PAJ_3723): 4-deoxy-L-threo-5-hexosulose-uronate ketol-isomerase KduI [K01815; EC 5.3.1.17]

Modules complete in this genome:
Pentose phosphate pathway (Pentose phosphate cycle) (M00004)
Pentose phosphate pathway, oxidative phase, glucose-6P => ribulose-5P (M00006)
Pentose phosphate pathway, non-oxidative phase, fructose-6P => ribose-5P (M00007)
Assimilatory sulfate reduction, sulfate => H2S (M00176)
Assimilatory nitrate reduction, nitrate => ammonia (M00531)
Galacturonate degradation, bacteria, galacturonate => pyruvate + glyceraldehyde-3P (M00631)
Phosphate acetyltransferase-acetate kinase pathway, acetyl-CoA => acetate (M00579)
CAM (Crassulacean acid metabolism), dark (M00168)
